# Cardiolipin Biosynthesis CL(i-14:0/a-15:0/i-13:0/a-21:0) (SMP0061285, PW062236)

Organism: Homo sapiens
Category: Metabolite Pathway / Disease

## Description
Cardiolipin (CL) is an important component of the inner mitochondrial membrane where it constitutes about 20% of the total lipid composition. It is essential for the optimal function of numerous enzymes that are involved in mitochondrial energy metabolism. (Wikipedia) Cardiolipin biosynthesis occurs mainly in the mitochondria, but there also exists an alternative synthesis route for CDP-diacylglycerol that takes place in the endoplasmic reticulum. This second route may supplement this pathway. All membrane-localized enzymes are coloured dark green in the image. First, dihydroxyacetone phosphate (or glycerone phosphate) from glycolysis is used by the cytosolic enzyme glycerol-3-phosphate dehydrogenase [NAD(+)] to synthesize sn-glycerol 3-phosphate. Second, the mitochondrial outer membrane enzyme glycerol-3-phosphate acyltransferase esterifies an acyl-group to the sn-1 position of sn-glycerol 3-phosphate to form 1-acyl-sn-glycerol 3-phosphate (lysophosphatidic acid or LPA). Third, the enzyme 1-acyl-sn-glycerol-3-phosphate acyltransferase converts LPA into phosphatidic acid (PA or 1,2-diacyl-sn-glycerol 3-phosphate) by esterifying an acyl-group to the sn-2 position of the glycerol backbone. PA is then transferred to the inner mitochondrial membrane to continue cardiolipin synthesis. Fourth, magnesium-dependent phosphatidate cytidylyltransferase catalyzes the conversion of PA into CDP-diacylglycerol. Fifth, CDP-diacylglycerol--glycerol-3-phosphate 3-phosphatidyltransferase synthesizes phosphatidylglycerophosphate (PGP). Sixth, phosphatidylglycerophosphatase and protein-tyrosine phosphatase dephosphorylates PGP to form phosphatidylglycerol (PG). Last, cardiolipin synthase catalyzes the synthesis of cardiolipin by transferring a phosphatidyl group from a second CDP-diacylglycerol to PG. It requires a divalent metal cation cofactor. Newly synthesized cardiolipins undergo remodeling, a process carried out by the enzyme tafazzin. A mutated tafazzin gene disrupts this post-synthetic remodeling and causes Barth syndrome (BTHS), an X-linked human disease (PMID: 16973164). BTHS patients seem to lack acyl specificity and consequently, many potential cardiolipin species can exist (PMID: 16226238).

## Steps
1. NADH + Dihydroxyacetone phosphate + Hydrogen Ion => NAD + Glycerol 3-phosphate; catalyst: Glycerol-3-phosphate dehydrogenase [NAD(+)], cytoplasmic (GPD1)
2. Isotetradecanoyl-CoA + Glycerol 3-phosphate => Coenzyme A + LPA(i-14:0/0:0); catalyst: Glycerol-3-phosphate acyltransferase 1, mitochondrial (GPAM)
3. LPA(i-14:0/0:0) + Anteisopentadecanoyl-CoA => Coenzyme A + PA(i-14:0/a-15:0); catalyst: 1-acyl-sn-glycerol-3-phosphate acyltransferase epsilon (AGPAT5)
4. Cytidine triphosphate + PA(i-14:0/a-15:0) => CDP-DG(i-14:0/a-15:0) + Pyrophosphate; catalyst: Phosphatidate cytidylyltransferase 2 (CDS2); EC 2.7.7.41
5. CDP-DG(i-14:0/a-15:0) + Glycerol 3-phosphate => Cytidine monophosphate + PGP(i-14:0/a-15:0); catalyst: CDP-diacylglycerol--glycerol-3-phosphate 3-phosphatidyltransferase, mitochondrial (PGS1); EC 2.7.8.5
6. Water + PGP(i-14:0/a-15:0) => PG(i-14:0/a-15:0) + Phosphate; catalyst: Phosphatidylglycerophosphatase and protein-tyrosine phosphatase 1 (PTPMT1)
7. PG(i-14:0/a-15:0) + CDP-DG(i-13:0/a-21:0) => Cytidine monophosphate + CL(i-14:0/a-15:0/i-13:0/a-21:0); catalyst: Cardiolipin synthase (CRLS1)

## Linked pathways
Glycolysis via Dihydroxyacetone phosphate

## Proteins
Phosphatidate cytidylyltransferase 2 (CDS2, O95674); Cardiolipin synthase (CRLS1, Q9UJA2); CDP-diacylglycerol--glycerol-3-phosphate 3-phosphatidyltransferase, mitochondrial (PGS1, Q32NB8); Glycerol-3-phosphate acyltransferase 1, mitochondrial (GPAM, Q9HCL2); Glycerol-3-phosphate dehydrogenase [NAD(+)], cytoplasmic (GPD1, P21695); Phosphatidylglycerophosphatase and protein-tyrosine phosphatase 1 (PTPMT1, Q8WUK0); 1-acyl-sn-glycerol-3-phosphate acyltransferase epsilon (AGPAT5, Q9NUQ2)

## Metabolites
Anteisopentadecanoyl-CoA; CDP-DG(i-13:0/a-21:0); CDP-DG(i-14:0/a-15:0); CL(i-14:0/a-15:0/i-13:0/a-21:0); Coenzyme A; Cytidine monophosphate; Cytidine triphosphate; Dihydroxyacetone phosphate; Glycerol 3-phosphate; Hydrogen Ion; Isotetradecanoyl-CoA; LPA(i-14:0/0:0); NAD; NADH; PA(i-14:0/a-15:0); PG(i-14:0/a-15:0); PGP(i-14:0/a-15:0); Phosphate; Pyrophosphate; Water

## References
PMID 16678169, PMID 21173190, PMID 22409430, PMID 18238778, PMID 16460752, PMID 24549054, PMID 7772607, PMID 14702039, PMID 17974005